Pathway: Biosynthesis of cofactors - Microvirgula aerodenitrificans (part 2 of 2)
KEGG pathway maer01240
Organism: Microvirgula aerodenitrificans (Prokaryotes > Bacteria > Betaproteobacteria > Microvirgula)
Genes are placed on KEGG's reference pathway by orthology. The organism may not use every step.

[Heme biosynthesis, plants and bacteria, glutamate => heme (module M00121, partly present)]
9. Protoporphyrinogen IX => Protoporphyrin. Protoporphyrinogen IX + 3 Oxygen <=> Protoporphyrin + 3 Hydrogen peroxide (R03222, EC 1.3.3.4). Catalysed by protoporphyrinogen/coproporphyrinogen III oxidase: hemG (DAI18_12295). Alternatively: Protoporphyrinogen IX + 3 Acceptor <=> Protoporphyrin + 3 Reduced acceptor (R12605, EC 1.3.99.-). Catalysed by protoporphyrinogen IX oxidase: DAI18_06485.
10. Protoporphyrin => Heme. Protoporphyrin + Fe2+ <=> Heme + 2 H+ (R00310, EC 4.98.1.1). Catalysed by protoporphyrin/coproporphyrin ferrochelatase: DAI18_00565.

[Cobalamin biosynthesis, anaerobic, uroporphyrinogen III => sirohydrochlorin => cobyrinate a,c-diamide (module M00924, partly present)]
1. Uroporphyrinogen III => Precorrin 2. Reaction R03194 (DAI18_08920, cobA, DAI18_05435), as in step 6 of module M00846.
2. Precorrin 2 => Sirohydrochlorin. Reaction R03947 (DAI18_08920), as in step 7 of module M00846.
3. Sirohydrochlorin => Cobalt-sirohydrochlorin. Reaction R05807. No gene is listed for this step.
4. Cobalt-sirohydrochlorin => Cobalt-factor III. Cobalt-sirohydrochlorin + S-Adenosyl-L-methionine <=> Cobalt-factor III + S-Adenosyl-L-homocysteine (R05808, EC 2.1.1.151). Catalysed by precorrin-2/cobalt-factor-2 C20-methyltransferase: cobI (DAI18_05845).
5. Cobalt-factor III => Cobalt-precorrin 4. Reaction R11580. No gene is listed for this step.
6. Cobalt-precorrin 4 => Cobalt-precorrin 5A. Cobalt-precorrin 4 + S-Adenosyl-L-methionine <=> Cobalt-precorrin 5A + S-Adenosyl-L-homocysteine (R05810, EC 2.1.1.271). Catalysed by precorrin-4/cobalt-precorrin-4 C11-methyltransferase: cobM (DAI18_05840).
7. Cobalt-precorrin 5A => Cobalt-precorrin 5B. Cobalt-precorrin 5A + H2O <=> Cobalt-precorrin 5B + Acetaldehyde (R07772, EC 3.7.1.12). Catalysed by cobalt-precorrin 5A hydrolase: DAI18_05835.
8. Cobalt-precorrin 5B => Cobalt-precorrin 6. Cobalt-precorrin 5B + S-Adenosyl-L-methionine <=> Cobalt-precorrin 6 + S-Adenosyl-L-homocysteine (R07773, EC 2.1.1.195). Catalysed by cobalt-precorrin-5B (C1)-methyltransferase: cbiD (DAI18_05850).
9. Cobalt-precorrin 6 => Cobalt-dihydro-precorrin 6. Reaction R05812. No gene is listed for this step.
10. Cobalt-dihydro-precorrin 6 => Cobalt-precorrin 7. Reaction R07774. No gene is listed for this step.
11. Cobalt-precorrin 7 => Cobalt-precorrin 8. Cobalt-precorrin 7 + S-Adenosyl-L-methionine <=> Cobalt-precorrin 8 + S-Adenosyl-L-homocysteine (R07775, EC 2.1.1.289). Catalysed by cobalt-precorrin-7 (C5)-methyltransferase: DAI18_05860.
12. Cobalt-precorrin 8 <=> Cobyrinate (R05814, EC 5.4.99.60). Catalysed by precorrin-8X/cobalt-precorrin-8 methylmutase: DAI18_05855.
13. Cobyrinate => Cob(II)yrinate a,c diamide. Cobyrinate + 2 L-Glutamine + 2 ATP + 2 H2O <=> Cob(II)yrinate a,c diamide + 2 L-Glutamate + 2 ADP + 2 Orthophosphate (R05815, EC 6.3.5.11). Catalysed by cobyrinic acid a,c-diamide synthase: DAI18_05815.

[Riboflavin biosynthesis, plants and bacteria, GTP => riboflavin/FMN/FAD (module M00125, partly present)]
1. GTP => 2,5-Diamino-6-(5-phospho-D-ribosylamino)pyrimidin-4(3H)-one. GTP + 4 H2O <=> Formate + 2,5-Diamino-6-(5-phospho-D-ribosylamino)pyrimidin-4(3H)-one + 2 Orthophosphate (R00425, EC 3.5.4.25). Catalysed by GTP cyclohydrolase II: ribA (DAI18_02845); 3,4-dihydroxy 2-butanone 4-phosphate synthase / GTP cyclohydrolase II: ribB (DAI18_01050).
2. 2,5-Diamino-6-(5-phospho-D-ribosylamino)pyrimidin-4(3H)-one => 5-Amino-6-(5'-phosphoribosylamino)uracil. 2,5-Diamino-6-(5-phospho-D-ribosylamino)pyrimidin-4(3H)-one + H2O <=> 5-Amino-6-(5'-phosphoribosylamino)uracil + Ammonia (R03459, EC 3.5.4.26). Catalysed by diaminohydroxyphosphoribosylaminopyrimidine deaminase / 5-amino-6-(5-phosphoribosylamino)uracil reductase: ribD (DAI18_01970).
3. 5-Amino-6-(5'-phosphoribosylamino)uracil => 5-Amino-6-(5'-phospho-D-ribitylamino)uracil. 5-Amino-6-(5'-phospho-D-ribitylamino)uracil + NADP+ <=> 5-Amino-6-(5'-phosphoribosylamino)uracil + NADPH + H+ (R03458, EC 1.1.1.193). Catalysed by diaminohydroxyphosphoribosylaminopyrimidine deaminase / 5-amino-6-(5-phosphoribosylamino)uracil reductase: ribD.
4. 5-Amino-6-(5'-phospho-D-ribitylamino)uracil => 5-Amino-6-(1-D-ribitylamino)uracil. Reaction R07280. No gene is listed for this step.
5. New starting compound: D-Ribulose 5-phosphate => L-3,4-Dihydroxybutan-2-one 4-phosphate. D-Ribulose 5-phosphate <=> L-3,4-Dihydroxybutan-2-one 4-phosphate + Formate (R07281, EC 4.1.99.12). Catalysed by 3,4-dihydroxy 2-butanone 4-phosphate synthase: ribB (DAI18_06715); 3,4-dihydroxy 2-butanone 4-phosphate synthase / GTP cyclohydrolase II: ribB.
6. 5-Amino-6-(1-D-ribitylamino)uracil + L-3,4-Dihydroxybutan-2-one 4-phosphate => 6,7-Dimethyl-8-(D-ribityl)lumazine. 5-Amino-6-(1-D-ribitylamino)uracil + L-3,4-Dihydroxybutan-2-one 4-phosphate <=> 6,7-Dimethyl-8-(D-ribityl)lumazine + 2 H2O + Orthophosphate (R04457, EC 2.5.1.78). Catalysed by 6,7-dimethyl-8-ribityllumazine synthase: DAI18_01045.
7. 6,7-Dimethyl-8-(D-ribityl)lumazine => Riboflavin. 2 6,7-Dimethyl-8-(D-ribityl)lumazine <=> Riboflavin + 5-Amino-6-(1-D-ribitylamino)uracil (R00066, EC 2.5.1.9). Catalysed by riboflavin synthase: DAI18_01060.
8. Riboflavin => FMN. ATP + Riboflavin <=> ADP + FMN (R00549, EC 2.7.1.26). Catalysed by riboflavin kinase / FMN adenylyltransferase: DAI18_09955.
9. FMN => FAD. ATP + FMN <=> Diphosphate + FAD (R00161, EC 2.7.7.2). Catalysed by riboflavin kinase / FMN adenylyltransferase: DAI18_09955.

[Heme biosynthesis, bacteria, glutamyl-tRNA => coproporphyrin III => heme (module M00926, partly present)]
1. L-Glutamyl-tRNA(Glu) => (S)-4-Amino-5-oxopentanoate. Reaction R04109 (DAI18_05490), as in step 1 of module M00846.
2. (S)-4-Amino-5-oxopentanoate => 5-Aminolevulinate. Reaction R02272 (hemL), as in step 2 of module M00846.
3. 5-Aminolevulinate => Porphobilinogen. Reaction R00036 (DAI18_04615), as in step 3 of module M00846.
4. Porphobilinogen => Hydroxymethylbilane. Reaction R00084 (DAI18_05760), as in step 4 of module M00846.
5. Hydroxymethylbilane => Uroporphyrinogen III. Reaction R03165 (DAI18_05430), as in step 5 of module M00846.
6. Uroporphyrinogen III => Coproporphyrinogen III. Reaction R03197. No gene is listed for this step.
7. Coproporphyrinogen III => Coproporphyrin III. Coproporphyrinogen III + 3 Oxygen <=> Coproporphyrin III + 3 Hydrogen peroxide (R04178, EC 1.3.3.15). Catalysed by protoporphyrinogen/coproporphyrinogen III oxidase: hemG.
8. Coproporphyrin III => Fe-coproporphyrin III. Fe-coproporphyrin III + 2 H+ <=> Coproporphyrin III + Fe2+ (R11329, EC 4.99.1.9). Catalysed by protoporphyrin/coproporphyrin ferrochelatase: DAI18_00565.
9. Fe-coproporphyrin III => Heme. Reaction R11522. No gene is listed for this step.

[Thiamine biosynthesis, prokaryotes, AIR (+ DXP/tyrosine) => TMP/TPP (module M00127, partly present)]
1. Sulfur-carrier protein => Adenylyl-[sulfur-carrier protein]. Reaction R07459. No gene is listed for this step.
2. Adenylyl-[sulfur-carrier protein] => Thiocarboxy-[sulfur-carrier protein]. Reaction R07461. No gene is listed for this step.
3. New starting compound: L-Tyrosine => Iminoglycine. Reaction R10246. No gene is listed for this step.
4. 1-Deoxy-D-xylulose 5-phosphate + Iminoglycine + Thiocarboxy-[sulfur-carrier protein] => 2-[(2R,5Z)-2-Carboxy-4-methylthiazol-5(2H)-ylidene]ethyl phosphate. 1-Deoxy-D-xylulose 5-phosphate + Iminoglycine + Thiocarboxy-[sulfur-carrier protein] <=> 2-[(2R,5Z)-2-Carboxy-4-methylthiazol-5(2H)-ylidene]ethyl phosphate + Sulfur-carrier protein + 2 H2O (R10247, EC 2.8.1.10). Catalysed by thiazole synthase: DAI18_04365.
5. 2-[(2R,5Z)-2-Carboxy-4-methylthiazol-5(2H)-ylidene]ethyl phosphate => 2-(2-Carboxy-4-methylthiazol-5-yl)ethyl phosphate. Reaction R09977. No gene is listed for this step.
6. New starting compound: Aminoimidazole ribotide => 4-Amino-2-methyl-5-(phosphooxymethyl)pyrimidine. Aminoimidazole ribotide + S-Adenosyl-L-methionine <=> 4-Amino-2-methyl-5-(phosphooxymethyl)pyrimidine + 5'-Deoxyadenosine + L-Methionine + Formate + CO (R03472, EC 4.1.99.17). Catalysed by phosphomethylpyrimidine synthase: DAI18_03540.
7. 4-Amino-2-methyl-5-(phosphooxymethyl)pyrimidine => 4-Amino-5-hydroxymethyl-2-methylpyrimidine diphosphate. ATP + 4-Amino-2-methyl-5-(phosphooxymethyl)pyrimidine <=> ADP + 4-Amino-5-hydroxymethyl-2-methylpyrimidine diphosphate (R04509, EC 2.7.4.7). Catalysed by hydroxymethylpyrimidine/phosphomethylpyrimidine kinase: thiD (DAI18_03545), DAI18_06500.
8. 4-Amino-5-hydroxymethyl-2-methylpyrimidine diphosphate + 2-(2-Carboxy-4-methylthiazol-5-yl)ethyl phosphate => Thiamin monophosphate. 4-Amino-5-hydroxymethyl-2-methylpyrimidine diphosphate + 2-(2-Carboxy-4-methylthiazol-5-yl)ethyl phosphate <=> Thiamin monophosphate + Diphosphate + CO2 (R10712, EC 2.5.1.3). Catalysed by thiamine-phosphate pyrophosphorylase: thiE (DAI18_03550).
9. Thiamin monophosphate => Thiamin diphosphate. ATP + Thiamin monophosphate <=> ADP + Thiamin diphosphate (R00617, EC 2.7.4.16). Catalysed by thiamine-monophosphate kinase: thiL (DAI18_01035).

[Pyridoxal phosphate biosynthesis, erythrose-4P => pyridoxal-P (module M00124, partly present)]
1. D-Erythrose 4-phosphate <=> 4-Phospho-D-erythronate. Reaction R01825. No gene is listed for this step.
2. 4-Phospho-D-erythronate <=> 2-Oxo-3-hydroxy-4-phosphobutanoate. Reaction R04210. No gene is listed for this step.
3. 2-Oxo-3-hydroxy-4-phosphobutanoate <=> O-Phospho-4-hydroxy-L-threonine. O-Phospho-4-hydroxy-L-threonine + 2-Oxoglutarate <=> 2-Oxo-3-hydroxy-4-phosphobutanoate + L-Glutamate (R05085, EC 2.6.1.52). Catalysed by phosphoserine aminotransferase: DAI18_15750, DAI18_17445.
4. O-Phospho-4-hydroxy-L-threonine => 2-Amino-3-oxo-4-phosphonooxybutyrate. O-Phospho-4-hydroxy-L-threonine + NAD+ <=> 2-Amino-3-oxo-4-phosphonooxybutyrate + NADH + H+ (R05681, EC 1.1.1.262). Catalysed by 4-hydroxythreonine-4-phosphate dehydrogenase: pdxA (DAI18_05135).
5. 2-Amino-3-oxo-4-phosphonooxybutyrate => 3-Amino-2-oxopropyl phosphate. 2-Amino-3-oxo-4-phosphonooxybutyrate <=> 3-Amino-2-oxopropyl phosphate + CO2 (R07406, EC 1.1.1.262). Catalysed by 4-hydroxythreonine-4-phosphate dehydrogenase: pdxA.
6. 3-Amino-2-oxopropyl phosphate => Pyridoxine phosphate. 3-Amino-2-oxopropyl phosphate + 1-Deoxy-D-xylulose 5-phosphate <=> Pyridoxine phosphate + Orthophosphate + 2 H2O (R05838, EC 2.6.99.2). Catalysed by pyridoxine 5-phosphate synthase: DAI18_16485.
7. Pyridoxine phosphate => Pyridoxal phosphate. Pyridoxine phosphate + Oxygen <=> Hydrogen peroxide + Pyridoxal phosphate (R00278, EC 1.4.3.5). Catalysed by pyridoxamine 5'-phosphate oxidase: pdxH (DAI18_12220).

[Pyrimidine ribonucleotide biosynthesis, UMP => UDP/UTP,CDP/CTP (module M00052, partly present)]
1. UMP <=> UDP. Reaction R00158. No gene is listed for this step.
2. UDP <=> UTP. ATP + UDP <=> ADP + UTP (R00156, EC 2.7.4.6). Catalysed by nucleoside-diphosphate kinase: DAI18_02370.
3. UTP => CTP. ATP + UTP + Ammonia <=> ADP + Orthophosphate + CTP (R00571, EC 6.3.4.2). Catalysed by CTP synthase: pyrG (DAI18_03860). Alternatively: ATP + UTP + L-Glutamine + H2O <=> ADP + Orthophosphate + CTP + L-Glutamate (R00573, EC 6.3.4.2). Catalysed by CTP synthase: pyrG.
4. CTP <=> CDP. ATP + CDP <=> ADP + CTP (R00570, EC 2.7.4.6). Catalysed by nucleoside-diphosphate kinase: DAI18_02370.

[Pantothenate biosynthesis, valine/L-aspartate => pantothenate (module M00119, partly present)]
1. L-Valine <=> 3-Methyl-2-oxobutanoic acid. L-Valine + 2-Oxoglutarate <=> 3-Methyl-2-oxobutanoic acid + L-Glutamate (R01214, EC 2.6.1.42). Catalysed by branched-chain amino acid aminotransferase: DAI18_09050, DAI18_13185.
2. 3-Methyl-2-oxobutanoic acid => 2-Dehydropantoate. 5,10-Methylenetetrahydrofolate + 3-Methyl-2-oxobutanoic acid + H2O <=> Tetrahydrofolate + 2-Dehydropantoate (R01226, EC 2.1.2.11). Catalysed by 3-methyl-2-oxobutanoate hydroxymethyltransferase: panB (DAI18_00450), panB (DAI18_13270), panB (DAI18_18670).
3. 2-Dehydropantoate => (R)-Pantoate. Reaction R02472. No gene is listed for this step.
4. New starting compound: L-Aspartate => beta-Alanine. L-Aspartate <=> beta-Alanine + CO2 (R00489, EC 4.1.1.11). Catalysed by aspartate 1-decarboxylase: DAI18_00440.
5. (R)-Pantoate + beta-Alanine => Pantothenate. ATP + (R)-Pantoate + beta-Alanine <=> AMP + Diphosphate + Pantothenate (R02473, EC 6.3.2.1). Catalysed by pantoate--beta-alanine ligase: DAI18_00445.

[Biotin biosynthesis, pimeloyl-ACP/CoA => biotin (module M00123, partly present)]
1. Pimeloyl-[acyl-carrier protein] => 8-Amino-7-oxononanoate. Pimeloyl-[acyl-carrier protein] + L-Alanine <=> 8-Amino-7-oxononanoate + Acyl-carrier protein + CO2 (R10124, EC 2.3.1.47). Catalysed by 8-amino-7-oxononanoate synthase: bioF (DAI18_06140).
2. New starting compound: Pimeloyl-CoA => 8-Amino-7-oxononanoate. Pimeloyl-CoA + L-Alanine <=> 8-Amino-7-oxononanoate + CoA + CO2 (R03210, EC 2.3.1.47). Catalysed by 8-amino-7-oxononanoate synthase: bioF.
3. 8-Amino-7-oxononanoate => 7,8-Diaminononanoate. S-Adenosyl-L-methionine + 8-Amino-7-oxononanoate <=> S-Adenosyl-4-methylthio-2-oxobutanoate + 7,8-Diaminononanoate (R03231, EC 2.6.1.62). Catalysed by adenosylmethionine---8-amino-7-oxononanoate aminotransferase: DAI18_05145.
4. 7,8-Diaminononanoate => Dethiobiotin. ATP + 7,8-Diaminononanoate + CO2 <=> ADP + Orthophosphate + Dethiobiotin (R03182, EC 6.3.3.3). Catalysed by dethiobiotin synthetase: bioD (DAI18_07725).
5. Dethiobiotin => Biotin. Reaction R01078. No gene is listed for this step.

[C1-unit interconversion, prokaryotes (module M00140, partly present)]
1. Tetrahydrofolate => 5,10-Methylenetetrahydrofolate. 5,10-Methylenetetrahydrofolate + Glycine + H2O <=> Tetrahydrofolate + L-Serine (R00945, EC 2.1.2.1). Catalysed by glycine hydroxymethyltransferase: glyA (DAI18_01980), DAI18_17435, DAI18_17470.
2. 5,10-Methylenetetrahydrofolate <=> 5,10-Methenyltetrahydrofolate. 5,10-Methylenetetrahydrofolate + NADP+ <=> 5,10-Methenyltetrahydrofolate + NADPH (R01220, EC 1.5.1.5). Catalysed by methylenetetrahydrofolate dehydrogenase (NADP+) / methenyltetrahydrofolate cyclohydrolase: DAI18_11010.
3. 5,10-Methenyltetrahydrofolate <=> 10-Formyltetrahydrofolate. 5,10-Methenyltetrahydrofolate + H2O <=> 10-Formyltetrahydrofolate + H+ (R01655, EC 3.5.4.9). Catalysed by methylenetetrahydrofolate dehydrogenase (NADP+) / methenyltetrahydrofolate cyclohydrolase: DAI18_11010.
4. 10-Formyltetrahydrofolate => Tetrahydrofolate. Reaction R00943. No gene is listed for this step.

[Further reactions]
- Precorrin 2 => Precorrin 3A. S-Adenosyl-L-methionine + Precorrin 2 <=> S-Adenosyl-L-homocysteine + Precorrin 3A + H+ (R03948, EC 2.1.1.130). Catalysed by precorrin-2/cobalt-factor-2 C20-methyltransferase: cobI.
- Precorrin 4 => Precorrin 5. S-Adenosyl-L-methionine + Precorrin 4 <=> S-Adenosyl-L-homocysteine + Precorrin 5 (R05181, EC 2.1.1.133). Catalysed by precorrin-4/cobalt-precorrin-4 C11-methyltransferase: cobM.
- Precorrin 8X <=> Hydrogenobyrinate (R05177, EC 5.4.99.61). Catalysed by precorrin-8X/cobalt-precorrin-8 methylmutase: DAI18_05855.
- Hydrogenobyrinate => Hydrogenobyrinate a,c diamide. Hydrogenobyrinate + 2 L-Glutamine + 2 ATP + 2 H2O <=> Hydrogenobyrinate a,c diamide + 2 Orthophosphate + 2 L-Glutamate + 2 ADP (R05224, EC 6.3.5.9). Catalysed by cobyrinic acid a,c-diamide synthase: DAI18_05815.
- Hydrogenobyrinate a,c diamide => Cob(II)yrinate a,c diamide. Hydrogenobyrinate a,c diamide + Cobalt ion + ATP + H2O <=> Cob(II)yrinate a,c diamide + Orthophosphate + ADP + H+ (R05227, EC 6.6.1.2). Catalysed by cobaltochelatase CobN: DAI18_05870.
- Demethylmenaquinol => Menaquinol. Demethylmenaquinol + S-Adenosyl-L-methionine <=> Menaquinol + S-Adenosyl-L-homocysteine (R09736, EC 2.1.1.163). Catalysed by demethylmenaquinone methyltransferase / 2-methoxy-6-polyprenyl-1,4-benzoquinol methylase: DAI18_10045.
- D-Glucose 1-phosphate => UDP-glucose. UTP + D-Glucose 1-phosphate <=> Diphosphate + UDP-glucose (R00289, EC 2.7.7.9). Catalysed by UTP--glucose-1-phosphate uridylyltransferase: galU (DAI18_02835).
- UDP-glucose => UDP-glucuronate. UDP-glucose + H2O + 2 NAD+ <=> UDP-glucuronate + 2 NADH + 2 H+ (R00286, EC 1.1.1.22). Catalysed by UDPglucose 6-dehydrogenase: DAI18_08860.
- D-4'-Phosphopantothenate => (R)-4'-Phosphopantothenoyl-L-cysteine. CTP + D-4'-Phosphopantothenate + L-Cysteine <=> CMP + Diphosphate + (R)-4'-Phosphopantothenoyl-L-cysteine (R04231, EC 6.3.2.5). Catalysed by phosphopantothenoylcysteine decarboxylase / phosphopantothenate---cysteine ligase: coaBC (DAI18_01330).
- (R)-4'-Phosphopantothenoyl-L-cysteine => Pantetheine 4'-phosphate. (R)-4'-Phosphopantothenoyl-L-cysteine <=> Pantetheine 4'-phosphate + CO2 (R03269, EC 4.1.1.36). Catalysed by phosphopantothenoylcysteine decarboxylase / phosphopantothenate---cysteine ligase: coaBC.
- Pantetheine 4'-phosphate => Dephospho-CoA. ATP + Pantetheine 4'-phosphate <=> Diphosphate + Dephospho-CoA (R03035, EC 2.7.7.3). Catalysed by pantetheine-phosphate adenylyltransferase: coaD (DAI18_03465).
- Dephospho-CoA => CoA. ATP + Dephospho-CoA <=> ADP + CoA (R00130, EC 2.7.1.24). Catalysed by dephospho-CoA kinase: DAI18_10340.
- 8-Amino-7-(carboxyamino)nonanoate => Dethiobiotin. 8-Amino-7-(carboxyamino)nonanoate + ATP <=> Dethiobiotin + ADP + Orthophosphate (R12934, EC 6.3.3.3). Catalysed by dethiobiotin synthetase: bioD.
- Siroheme => 12,18-Didecarboxysiroheme. Siroheme <=> 12,18-Didecarboxysiroheme + 2 CO2 (R12000, EC 4.1.1.111). Catalysed by siroheme decarboxylase: DAI18_08035, DAI18_08040, DAI18_08045.
- 4-Amino-4-deoxychorismate => 4-Aminobenzoate. 4-Amino-4-deoxychorismate <=> 4-Aminobenzoate + Pyruvate (R05553, EC 4.1.3.38). Catalysed by 4-amino-4-deoxychorismate lyase: pabC (DAI18_10395).
- Phylloquinone => Phylloquinol. Phylloquinone + NADH + H+ <=> Phylloquinol + NAD+ (R03816, EC 1.6.5.2). Catalysed by NAD(P)H dehydrogenase (quinone): DAI18_00925; NAD(P)H dehydrogenase (quinone): DAI18_08485.
- Heme => Heme O. Heme + H2O + trans,trans-Farnesyl diphosphate <=> Heme O + Diphosphate (R07411, EC 2.5.1.141). Catalysed by heme o synthase: DAI18_07775.
- Heme O => Heme A. Heme O + H2O + 2 Acceptor <=> Heme A + 2 Reduced acceptor (R07412, EC 1.17.99.9). Catalysed by heme a synthase: DAI18_07770.
- GTP => 7,8-Dihydroneopterin 3'-triphosphate. GTP + H2O <=> 7,8-Dihydroneopterin 3'-triphosphate + Formate (R00424, EC 3.5.4.16). Catalysed by GTP cyclohydrolase IA: DAI18_16005; GTP cyclohydrolase IB: DAI18_17055.
- 4-Methyl-5-(2-phosphooxyethyl)thiazole + 4-Amino-5-hydroxymethyl-2-methylpyrimidine diphosphate => Thiamin monophosphate. 4-Amino-5-hydroxymethyl-2-methylpyrimidine diphosphate + 4-Methyl-5-(2-phosphooxyethyl)thiazole <=> Diphosphate + Thiamin monophosphate (R03223, EC 2.5.1.3). Catalysed by thiamine-phosphate pyrophosphorylase: thiE.
- Menaquinone => Menaquinol. Menaquinone + H+ + NADH <=> Menaquinol + NAD+ (R02964, EC 1.6.5.2). Catalysed by NAD(P)H dehydrogenase (quinone): DAI18_00925; NAD(P)H dehydrogenase (quinone): DAI18_08485.
- NAD+ => NADP+. ATP + NAD+ <=> ADP + NADP+ (R00104, EC 2.7.1.23). Catalysed by NAD+ kinase: DAI18_14090.
- Dihydrofolate <=> Folate. Dihydrofolate + NAD+ <=> Folate + NADH + H+ (R02235, EC 1.5.1.3). Catalysed by dihydrofolate reductase: DAI18_18865.
- Folate => Tetrahydrofolate. Tetrahydrofolate + 2 NAD+ <=> Folate + 2 NADH + 2 H+ (R00937, EC 1.5.1.3). Catalysed by dihydrofolate reductase: DAI18_18865.
- Tetrahydrofolate <=> THF-L-glutamate. ATP + Tetrahydrofolate + L-Glutamate <=> ADP + Orthophosphate + THF-L-glutamate (R00942, EC 6.3.2.17). Catalysed by dihydrofolate synthase / folylpolyglutamate synthase: DAI18_15055.
- Folate => Tetrahydrofolate. Tetrahydrofolate + 2 NADP+ <=> Folate + 2 NADPH + 2 H+ (R00940, EC 1.5.1.3). Catalysed by dihydrofolate reductase: DAI18_18865.
- Dihydrofolate <=> Folate. Dihydrofolate + NADP+ <=> Folate + NADPH + H+ (R02236, EC 1.5.1.3). Catalysed by dihydrofolate reductase: DAI18_18865.
- UDP-glucuronate <=> UDP-D-galacturonate (R01385, EC 5.1.3.6). Catalysed by UDP-glucuronate 4-epimerase: DAI18_08895.
- 4-Amino-5-hydroxymethyl-2-methylpyrimidine => 4-Amino-2-methyl-5-(phosphooxymethyl)pyrimidine. ATP + 4-Amino-5-hydroxymethyl-2-methylpyrimidine <=> ADP + 4-Amino-2-methyl-5-(phosphooxymethyl)pyrimidine (R03471, EC 2.7.1.49). Catalysed by hydroxymethylpyrimidine/phosphomethylpyrimidine kinase: thiD, DAI18_06500.
- 5-(2-Hydroxyethyl)-4-methylthiazole => 4-Methyl-5-(2-phosphooxyethyl)thiazole. ATP + 5-(2-Hydroxyethyl)-4-methylthiazole <=> ADP + 4-Methyl-5-(2-phosphooxyethyl)thiazole (R04448, EC 2.7.1.50). Catalysed by hydroxyethylthiazole kinase: DAI18_03555.
- Enzyme N6-(dihydrolipoyl)lysine <=> Enzyme N6-(lipoyl)lysine. Enzyme N6-(dihydrolipoyl)lysine + NAD+ <=> Enzyme N6-(lipoyl)lysine + NADH + H+ (R07618, EC 1.8.1.4). Catalysed by dihydrolipoyl dehydrogenase: lpdA (DAI18_02675), DAI18_15845.
- Pyridoxal <=> Pyridoxal phosphate. ATP + Pyridoxal <=> ADP + Pyridoxal phosphate (R00174, EC 2.7.1.35). Catalysed by pyridoxine kinase: pdxK (DAI18_17415).
- L-Methionine => S-Adenosyl-L-methionine. Orthophosphate + Diphosphate + S-Adenosyl-L-methionine <=> ATP + L-Methionine + H2O (R00177, EC 2.5.1.6). Catalysed by S-adenosylmethionine synthetase: DAI18_03715.
- Nicotinate => Nicotinate D-ribonucleotide. Nicotinate D-ribonucleotide + Diphosphate + ADP + Orthophosphate <=> Nicotinate + 5-Phospho-alpha-D-ribose 1-diphosphate + ATP + H2O + H+ (R01724, EC 6.3.4.21). Catalysed by nicotinate phosphoribosyltransferase: pncB (DAI18_13365).
- Cob(I)alamin => Cobamide coenzyme. ATP + Cob(I)alamin <=> Triphosphate + Cobamide coenzyme (R01492, EC 2.5.1.17). Catalysed by cob(I)alamin adenosyltransferase: DAI18_14240; cob(I)alamin adenosyltransferase: cobO.
- Biopterin => Tetrahydrobiopterin. Tetrahydrobiopterin + 2 NADP+ <=> Biopterin + 2 NADPH + 2 H+ (R01812, EC 1.5.1.33). Catalysed by pteridine reductase: DAI18_04830.
- Pyridoxine <=> Pyridoxine phosphate. ATP + Pyridoxine <=> ADP + Pyridoxine phosphate (R01909, EC 2.7.1.35). Catalysed by pyridoxine kinase: pdxK.
- 3-(4-Hydroxyphenyl)pyruvate => Homogentisate. 3-(4-Hydroxyphenyl)pyruvate + Oxygen <=> Homogentisate + CO2 (R02521, EC 1.13.11.27). Catalysed by 4-hydroxyphenylpyruvate dioxygenase: hppD (DAI18_09850).
- L-Cysteine => [Enzyme]-S-sulfanylcysteine. [Enzyme]-cysteine + L-Cysteine <=> [Enzyme]-S-sulfanylcysteine + L-Alanine (R07460, EC 2.8.1.7). Catalysed by cysteine desulfurase: DAI18_09505.
- Reduced FMN => Dimethylbenzimidazole. Reduced FMN + Oxygen <=> Dimethylbenzimidazole + D-Erythrose 4-phosphate + H2O (R09083, EC 1.13.11.79). Catalysed by 5,6-dimethylbenzimidazole synthase: bluB (DAI18_01080).
- Biopterin => 7,8-Dihydrobiopterin. 7,8-Dihydrobiopterin + NADP+ <=> Biopterin + NADPH + H+ (R12644, EC 1.5.1.33). Catalysed by pteridine reductase: DAI18_04830.
- 7,8-Dihydrobiopterin => Tetrahydrobiopterin. Tetrahydrobiopterin + NADP+ <=> 7,8-Dihydrobiopterin + NADPH + H+ (R11765, EC 1.5.1.3, 1.5.1.33). Catalysed by dihydrofolate reductase: DAI18_18865; pteridine reductase: DAI18_04830.
- THF-polyglutamate <=> THF-polyglutamate. ATP + THF-polyglutamate(n) + L-Glutamate <=> ADP + Orthophosphate + THF-polyglutamate(n+1) (R04241, EC 6.3.2.17). Catalysed by dihydrofolate synthase / folylpolyglutamate synthase: DAI18_15055.

[Other genes on the map]
- DAI18_04745: Sterol-binding domain protein [K24843]

[Modules complete in this genome]
- Tetrahydrofolate biosynthesis, GTP => THF (M00126)
- Adenine ribonucleotide biosynthesis, IMP => ADP,ATP (M00049)
- De novo pyrimidine biosynthesis, glutamine (+ PRPP) => UMP (M00051)
- NAD biosynthesis, aspartate => quinolinate => NAD (M00115)
- Ubiquinone biosynthesis, prokaryotes, chorismate (+ polyprenyl-PP) => ubiquinol (M00117)
- Glutathione biosynthesis, glutamate => glutathione (M00118)
- Cobalamin biosynthesis, cobyrinate a,c-diamide => cobalamin (M00122)
- Pimeloyl-ACP biosynthesis, BioC-BioH pathway, malonyl-ACP => pimeloyl-ACP (M00572)
- Siroheme biosynthesis, glutamyl-tRNA => siroheme (M00846)
- Lipoic acid biosynthesis, plants and bacteria, octanoyl-ACP => dihydrolipoyl-E2/H (M00881)
- Molybdenum cofactor biosynthesis, GTP => molybdenum cofactor (M00880)
- Ubiquinone biosynthesis, O2-independent, prokaryotes, chorismate (+ polyprenyl-PP) => ubiquinol (M00989)
